The Consensus Genome-Scale Metabolic Model of Yeast (ankueken/concordant_complexes): Biosynthesis of secondary metabolites (part 2 of 4)
Organism: Saccharomyces cerevisiae S288C
613 reactions and 294 genes.

177. glycine-cleavage complex (lipoylprotein)
   H+ + S(8)-aminomethyldihydrolipoylprotein + THF → 5,10-methylenetetrahydrofolate + ammonium + dihydrolipoylprotein  (mitochondrion)
   Genes: GCV3 [YAL044C] and GCV1 [YDR019C] and LPD1 [YFL018C] and GCV2 [YMR189W]
   Note: NOTES: MetaNetX ID curated (PR #220) | KEGG ID curated (PR #220) | model.S(606,396) curated (PR #222)

178. glycine-cleavage complex (lipoylprotein)
   dihydrolipoylprotein + NAD → H+ + lipoylprotein + NADH  (mitochondrion)
   Genes: GCV3 [YAL044C] and GCV1 [YDR019C] and LPD1 [YFL018C] and GCV2 [YMR189W]

179. succinate-CoA ligase (ADP-forming)
   ADP + phosphate + succinyl-CoA → ATP + CoA + succinate  (mitochondrion)
   Genes: LSC2 [YGR244C] and LSC1 [YOR142W]

180. succinate dehydrogenase (ubiquinone-6)
   succinate + ubiquinone-6 ⇌ fumarate + ubiquinol-6  (mitochondrion)
   Genes: (SDH4 [YDR178W] and SDH9 [YJL045W] and SDH3 [YKL141W] and SDH2 [YLL041C]) or (SDH4 [YDR178W] and SDH3 [YKL141W] and SDH1 [YKL148C] and SDH2 [YLL041C]) or (SHH4 [YLR164W] and SDH9 [YJL045W] and SDH3 [YKL141W] and SDH2 [YLL041C])

181. fumarase
   fumarate + H2O ⇌ (S)-malate  (mitochondrion)
   Genes: FUM1 [YPL262W]

182. malate dehydrogenase
   (S)-malate + NAD ⇌ H+ + NADH + oxaloacetate  (mitochondrion)
   Genes: MDH1 [YKL085W]

183. 2-methylcitrate synthase
   H2O + oxaloacetate + propionyl-CoA → 2-methylcitrate + CoA + H+  (mitochondrion)
   Genes: CIT3 [YPR001W]

184. valine transaminase, mitochondiral
   2-oxoglutarate + L-valine ⇌ 3-methyl-2-oxobutanoate + L-glutamate  (mitochondrion)
   Genes: BAT1 [YHR208W]

185. ornithine transacetylase
   L-glutamate + N(2)-acetyl-L-ornithine → N-acetyl-L-glutamate + ornithine  (mitochondrion)
   Genes: ARG7 [YMR062C]

186. isocitrate dehydrogenase
   isocitrate + NADP(+) → 2-oxoglutarate + CO2 + NADPH  (mitochondrion)
   Genes: IDP1 [YDL066W]

187. aldehyde dehydrogenase (indole-3-acetaldehyde, NADP)
   H2O + indol-3-ylacetaldehyde + NADP(+) → 2 H+ + indole-3-acetate + NADPH  (mitochondrion)
   Genes: ALD5 [YER073W] or ALD4 [YOR374W]

188. 3-isopropylmalate dehydratase
   (2R,3S)-3-isopropylmalate ⇌ 2-isopropylmaleic acid + H2O  (cytoplasm)
   Genes: LEU1 [YGL009C]

189. 3-isopropylmalate dehydrogenase
   (2R,3S)-3-isopropylmalate + NAD → (2S)-2-isopropyl-3-oxosuccinate + H+ + NADH  (cytoplasm)
   Genes: LEU2 [YCL018W]

190. 2-oxo-4-methyl-3-carboxypentanoate decarboxylation
   (2S)-2-isopropyl-3-oxosuccinate + H+ → 4-methyl-2-oxopentanoate + CO2  (cytoplasm)
   Genes: BAT2 [YJR148W]

191. 4-hydroxy-L-threonine synthase
   4-(phosphonooxy)-L-threonine + H2O → 4-hydroxy-L-threonine + phosphate  (cytoplasm)
   Genes: THR4 [YCR053W]

192. acetyl-CoA C-acyltransferase (palmitoyl-CoA)
   3-oxooctadecanoyl-CoA + CoA → acetyl-CoA + palmitoyl-CoA  (peroxisome)
   Genes: POT1 [YIL160C]

193. citrate synthase, peroxisomal
   acetyl-CoA + H2O + oxaloacetate → citrate + CoA + H+  (peroxisome)
   Genes: CIT2 [YCR005C]

194. malate synthase
   acetyl-CoA + glyoxylate + H2O → (S)-malate + CoA + H+  (peroxisome)
   Genes: MLS1 [YNL117W]

195. malate dehydrogenase, peroxisomal
   (S)-malate + NAD ⇌ H+ + NADH + oxaloacetate  (peroxisome)
   Genes: MDH3 [YDL078C]

196. aspartate transaminase
   2-oxoglutarate + L-aspartate ⇌ L-glutamate + oxaloacetate  (peroxisome)
   Genes: AAT2 [YLR027C]

197. tyrosine transaminase
   3-(4-hydroxyphenyl)pyruvate + L-glutamate → 2-oxoglutarate + L-tyrosine  (peroxisome)
   Genes: AAT2 [YLR027C]

198. L-erythro-4-hydroxyglutamate:2-oxoglutarate aminotransferase
   2-oxoglutarate + erythro-4-hydroxy-L-glutamic acid → 4-hydroxy-2-oxoglutarate + L-glutamate  (peroxisome)
   Genes: AAT2 [YLR027C]

199. acyl-CoA oxidase (hexadecanoyl-CoA)
   oxygen + palmitoyl-CoA → hexadec-2-enoyl-CoA + hydrogen peroxide  (peroxisome)
   Genes: POX1 [YGL205W]

200. peroxisomal acyl-CoA thioesterase
   H2O + palmitoyl-CoA → CoA + H+ + palmitate  (peroxisome)
   Genes: TES1 [YJR019C]

201. acetyl-CoA C-acyltransferase (tetracosanoyl-CoA)
   3-oxohexacosanoyl-CoA + CoA → acetyl-CoA + tetracosanoyl-CoA  (peroxisome)
   Genes: POT1 [YIL160C]

202. acyl-CoA oxidase (tetracosanoyl-CoA)
   oxygen + tetracosanoyl-CoA → hydrogen peroxide + trans-tetracos-2-enoyl-CoA  (peroxisome)
   Genes: POX1 [YGL205W]
   Note: NOTES: MetaNetX ID curated (PR #220)

203. acetyl-CoA C-acyltransferase (myristoyl-CoA)
   3-oxopalmitoyl-CoA + CoA → acetyl-CoA + myristoyl-CoA  (peroxisome)
   Genes: POT1 [YIL160C]

204. acyl-CoA oxidase (tetradecanoyl-CoA)
   myristoyl-CoA + oxygen → hydrogen peroxide + trans-tetradec-2-enoyl-CoA  (peroxisome)
   Genes: POX1 [YGL205W]

205. peroxisomal acyl-CoA thioesterase
   H2O + myristoyl-CoA → CoA + H+ + myristate  (peroxisome)
   Genes: TES1 [YJR019C]

206. acetyl-CoA C-acyltransferase (lauroyl-CoA)
   3-oxotetradecanoyl-CoA + CoA → acetyl-CoA + lauroyl-CoA  (peroxisome)
   Genes: POT1 [YIL160C]

207. acyl-CoA oxidase (dodecanoyl-CoA)
   lauroyl-CoA + oxygen → hydrogen peroxide + trans-dodec-2-enoyl-CoA  (peroxisome)
   Genes: POX1 [YGL205W]

208. peroxisomal acyl-CoA thioesterase
   H2O + lauroyl-CoA → CoA + H+ + laurate  (peroxisome)
   Genes: TES1 [YJR019C]

209. acetyl-CoA C-acyltransferase (octanoyl-CoA)
   3-oxodecanoyl-CoA + CoA → acetyl-CoA + octanoyl-CoA  (peroxisome)
   Genes: POT1 [YIL160C]

210. peroxisomal acyl-CoA thioesterase
   H2O + octanoyl-CoA → CoA + H+ + octanoate  (peroxisome)
   Genes: TES1 [YJR019C]

211. acyl-CoA oxidase (octanoyl-CoA)
   octanoyl-CoA + oxygen → hydrogen peroxide + trans-oct-2-enoyl-CoA  (peroxisome)
   Genes: POX1 [YGL205W]

212. acetyl-CoA C-acyltransferase (decanoyl-CoA)
   3-oxolauroyl-CoA + CoA → acetyl-CoA + decanoyl-CoA  (peroxisome)
   Genes: POT1 [YIL160C]

213. acyl-CoA oxidase (decanoyl-CoA)
   decanoyl-CoA + oxygen → hydrogen peroxide + trans-dec-2-enoyl-CoA  (peroxisome)
   Genes: POX1 [YGL205W]

214. peroxisomal acyl-CoA thioesterase
   decanoyl-CoA + H2O → CoA + decanoate + H+  (peroxisome)
   Genes: TES1 [YJR019C]

215. acetyl-CoA synthetase nuclear
   acetate + ATP + CoA → acetyl-CoA + AMP + diphosphate  (nucleus)
   Genes: ACS2 [YLR153C]

216. acyl-CoA oxidase (hexacosanoyl-CoA)
   hexacosanoyl-CoA + oxygen → hydrogen peroxide + trans-hexacos-2-enoyl-CoA  (peroxisome)
   Genes: POX1 [YGL205W]

217. adenosine monophosphate deaminase
   AMP + H+ + H2O → ammonium + IMP  (cytoplasm)
   Genes: AMD1 [YML035C]

218. adenylate kinase
   AMP + ATP → 2 ADP  (cytoplasm)
   Genes: FAP7 [YDL166C] or ADK1 [YDR226W]

219. adenylate kinase
   AMP + ATP → 2 ADP  (mitochondrion)
   Genes: ADK2 [YER170W]

220. adenylate kinase (GTP)
   AMP + GTP ⇌ ADP + GDP  (mitochondrion)
   Genes: ADK2 [YER170W]

221. mitochondrial alcohol dehydrogenase
   acetaldehyde + H+ + NADH → ethanol + NAD  (mitochondrion)
   Genes: ADH4 [YGL256W] or ADH3 [YMR083W]

222. aldehyde dehydrogenase (2-methylbutanol, NAD)
   2-methylbutanal + H+ + NADH → 2-methylbutanol + NAD  (mitochondrion)
   Genes: ADH4 [YGL256W] or ADH3 [YMR083W]

223. aldehyde dehydrogenase (2-phenylethanol, NAD)
   H+ + NADH + phenylacetaldehyde → 2-phenylethanol + NAD  (cytoplasm)
   Genes: ADH5 [YBR145W] or SFA1 [YDL168W] or ADH1 [YOL086C]

224. aldehyde dehydrogenase (2-phenylethanol, NAD)
   H+ + NADH + phenylacetaldehyde → 2-phenylethanol + NAD  (mitochondrion)
   Genes: ADH4 [YGL256W] or ADH3 [YMR083W]

225. aldehyde dehydrogenase (2-phenylethanol, NADP)
   H+ + NADPH + phenylacetaldehyde → 2-phenylethanol + NADP(+)  (cytoplasm)
   Genes: ADH7 [YCR105W] or ADH6 [YMR318C]

226. aldehyde dehydrogenase (3-aminopropanal, NAD)
   3-aminopropanal + H2O + NAD → beta-alanine + 2 H+ + NADH  (cytoplasm)
   Genes: HFD1 [YMR110C] or ALD3 [YMR169C] or ALD2 [YMR170C]

227. aldehyde dehydrogenase (acetylaldehyde, NAD)
   acetaldehyde + H2O + NAD → acetate + 2 H+ + NADH  (mitochondrion)
   Genes: ALD4 [YOR374W]

228. aldehyde dehydrogenase (indole-3-acetaldehyde, NAD)
   H2O + indol-3-ylacetaldehyde + NAD → 2 H+ + indole-3-acetate + NADH  (mitochondrion)
   Genes: ALD4 [YOR374W]

229. aldehyde dehydrogenase (isoamyl alcohol, NAD)
   3-methylbutanal + H+ + NADH → isoamylol + NAD  (mitochondrion)
   Genes: ADH4 [YGL256W] or ADH3 [YMR083W]
   Note: NOTES: MetaNetX ID curated (PR #220)

230. aldehyde dehydrogenase (isobutyl alcohol, NAD)
   H+ + isobutyraldehyde + NADH → isobutanol + NAD  (mitochondrion)
   Genes: ADH4 [YGL256W] or ADH3 [YMR083W]

231. aldehyde dehydrogenase (phenylacetaldehyde, NAD)
   H2O + NAD + phenylacetaldehyde → 2 H+ + NADH + phenylacetic acid  (cytoplasm)
   Genes: ALD3 [YMR169C] or ALD2 [YMR170C]

232. aldehyde dehydrogenase (tryptophol, NAD)
   H+ + indol-3-ylacetaldehyde + NADH → NAD + tryptophol  (mitochondrion)
   Genes: ADH4 [YGL256W] or ADH3 [YMR083W]

233. Aminobutyraldehyde dehydrogenase
   4-aminobutanal + H2O + NAD → gamma-aminobutyrate + 2 H+ + NADH  (mitochondrion)
   Genes: ALD4 [YOR374W]

234. C-5 sterol desaturase
   episterol + H+ + NADPH + oxygen → ergosta-5,7,24(28)-trien-3beta-ol + 2 H2O + NADP(+)  (cytoplasm)
   Genes: ERG3 [YLR056W]

235. catalase
   2 hydrogen peroxide → 2 H2O + oxygen  (cytoplasm)
   Genes: CTT1 [YGR088W]
   Note: NOTES: KEGG ID curated (PR #220)

236. catalase
   2 hydrogen peroxide → 2 H2O + oxygen  (peroxisome)
   Genes: CTA1 [YDR256C]

237. cis-prenyltransferase step 01
   farnesyl diphosphate + isopentenyl diphosphate → diphosphate + geranylgeranyl diphosphate  (lipid particle)
   Genes: RER2 [YBR002C] or SRT1 [YMR101C]

238. cis-prenyltransferase step 02
   geranylgeranyl diphosphate + isopentenyl diphosphate → diphosphate + pentaprenyl diphosphate  (lipid particle)
   Genes: RER2 [YBR002C] or SRT1 [YMR101C]

239. cis-prenyltransferase step 03
   isopentenyl diphosphate + pentaprenyl diphosphate → diphosphate + hexaprenyl diphosphate  (lipid particle)
   Genes: RER2 [YBR002C] or SRT1 [YMR101C]

240. cis-prenyltransferase step 04
   hexaprenyl diphosphate + isopentenyl diphosphate → diphosphate + heptaprenyl diphosphate  (lipid particle)
   Genes: RER2 [YBR002C] or SRT1 [YMR101C]

241. cis-prenyltransferase step 05
   heptaprenyl diphosphate + isopentenyl diphosphate → diphosphate + octaprenyl diphosphate  (lipid particle)
   Genes: RER2 [YBR002C] or SRT1 [YMR101C]

242. cis-prenyltransferase step 06
   isopentenyl diphosphate + octaprenyl diphosphate → diphosphate + nonaprenyl diphosphate  (lipid particle)
   Genes: RER2 [YBR002C] or SRT1 [YMR101C]

243. cis-prenyltransferase step 07
   isopentenyl diphosphate + nonaprenyl diphosphate → decaprenyl diphosphate + diphosphate  (lipid particle)
   Genes: RER2 [YBR002C] or SRT1 [YMR101C]

244. cis-prenyltransferase step 08
   decaprenyl diphosphate + isopentenyl diphosphate → diphosphate + undecaprenyl diphosphate  (lipid particle)
   Genes: RER2 [YBR002C] or SRT1 [YMR101C]

245. cis-prenyltransferase step 09
   isopentenyl diphosphate + undecaprenyl diphosphate → diphosphate + dodecaprenyl diphosphate  (lipid particle)
   Genes: RER2 [YBR002C] or SRT1 [YMR101C]

246. cis-prenyltransferase step 10
   dodecaprenyl diphosphate + isopentenyl diphosphate → diphosphate + tridecaprenyl diphosphate  (lipid particle)
   Genes: RER2 [YBR002C] or SRT1 [YMR101C]

247. cis-prenyltransferase step 11
   isopentenyl diphosphate + tridecaprenyl diphosphate → diphosphate + tetradecaprenyl diphosphate  (lipid particle)
   Genes: RER2 [YBR002C] or SRT1 [YMR101C]

248. cis-prenyltransferase step 12
   isopentenyl diphosphate + tetradecaprenyl diphosphate → diphosphate + pentadecaprenyl diphosphate  (lipid particle)
   Genes: RER2 [YBR002C] or SRT1 [YMR101C]

249. cis-prenyltransferase step 13
   isopentenyl diphosphate + pentadecaprenyl diphosphate → diphosphate + hexadecaprenyl diphosphate  (lipid particle)
   Genes: RER2 [YBR002C] or SRT1 [YMR101C]

250. cis-prenyltransferase step 14
   hexadecaprenyl diphosphate + isopentenyl diphosphate ⇌ diphosphate + heptadecaprenyl diphosphate  (lipid particle)
   Genes: RER2 [YBR002C] or SRT1 [YMR101C]

251. cis-prenyltransferase step 15
   heptadecaprenyl diphosphate + isopentenyl diphosphate ⇌ diphosphate + octadecaprenyl diphosphate  (lipid particle)
   Genes: RER2 [YBR002C] or SRT1 [YMR101C]

252. cis-prenyltransferase step 16
   isopentenyl diphosphate + octadecaprenyl diphosphate → diphosphate + nonadecaprenyl diphosphate  (lipid particle)
   Genes: RER2 [YBR002C] or SRT1 [YMR101C]

253. cis-prenyltransferase step 17
   isopentenyl diphosphate + nonadecaprenyl diphosphate → diphosphate + icosaprenyl diphosphate  (lipid particle)
   Genes: RER2 [YBR002C] or SRT1 [YMR101C]

254. cis-prenyltransferase step 18
   icosaprenyl diphosphate + isopentenyl diphosphate → diphosphate + henicosaprenyl diphosphate  (lipid particle)
   Genes: RER2 [YBR002C] or SRT1 [YMR101C]

255. cis-prenyltransferase step 19
   henicosaprenyl diphosphate + isopentenyl diphosphate → diphosphate + docosaprenyl diphosphate  (lipid particle)
   Genes: RER2 [YBR002C] or SRT1 [YMR101C]

256. citrate to cis-aconitate(3-), cytoplasmic
   citrate ⇌ cis-aconitate + H2O  (cytoplasm)
   Genes: ACO1 [YLR304C]

257. cis-aconitate(3-) to isocitrate
   cis-aconitate + H2O ⇌ isocitrate  (cytoplasm)
   Genes: ACO1 [YLR304C]

258. isocitrate lyase
   isocitrate → glyoxylate + succinate  (cytoplasm)
   Genes: ICL1 [YER065C]

259. cysteine synthase
   hydrogen sulfide + O-acetyl-L-serine → acetate + L-cysteine  (cytoplasm)
   Genes: MET17 [YLR303W]
   Note: NOTES: model.S(601,277) curated (PR #222)

260. cystathionine gamma-synthase
   L-cysteine + O-acetyl-L-homoserine → acetate + H+ + L-cystathionine  (cytoplasm)
   Genes: STR2 [YJR130C]

261. cystathionine b-lyase
   H2O + L-cystathionine → ammonium + L-homocysteine + pyruvate  (cytoplasm)
   Genes: IRC7 [YFR055W] or STR3 [YGL184C]

262. 5-methyltetrahydropteroyltriglutamate-homocysteine S-methyltransferase
   5-methyltetrahydropteroyltri-L-glutamic acid + L-homocysteine → L-methionine + tetrahydropteroyltri-L-glutamic acid  (cytoplasm)
   Genes: MET6 [YER091C]

263. methionine adenosyltransferase
   ATP + H2O + L-methionine → diphosphate + phosphate + S-adenosyl-L-methionine  (cytoplasm)
   Genes: SAM2 [YDR502C] or SAM1 [YLR180W]

264. homocysteine S-methyltransferase
   L-homocysteine + S-adenosyl-L-methionine → H+ + L-methionine + S-adenosyl-L-homocysteine  (cytoplasm)
   Genes: MHT1 [YLL062C] or SAM4 [YPL273W]

265. S-adenosyl-methionine delta-24-sterol-c-methyltransferase
   S-adenosyl-L-methionine + zymosterol → fecosterol + H+ + S-adenosyl-L-homocysteine  (cytoplasm)
   Genes: ERG6 [YML008C]

266. uroporphyrinogen methyltransferase
   2 S-adenosyl-L-methionine + uroporphyrinogen III → H+ + precorrin-2 + 2 S-adenosyl-L-homocysteine  (cytoplasm)
   Genes: MET1 [YKR069W]

267. sirohydrochlorin dehydrogenase
   NAD + precorrin-2 → 2 H+ + NADH + sirohydrochlorin  (cytoplasm)
   Genes: MET8 [YBR213W]
   Note: NOTES: model.S(601,765) curated (PR #222)

268. sirohydrochlorin ferrochetalase
   iron(2+) + sirohydrochlorin → 2 H+ + siroheme  (cytoplasm)
   Genes: MET8 [YBR213W]
   Note: NOTES: model.S(601,766) curated (PR #222)

269. methionine synthase
   5-methyltetrahydrofolate + L-homocysteine → L-methionine + THF  (cytoplasm)
   Genes: MET6 [YER091C]
   Note: NOTES: model.S(601,584) curated (PR #222)

270. formaldehyde dehydrogenase
   formaldehyde + glutathione + NAD → H+ + NADH + S-formylglutathione  (cytoplasm)
   Genes: SFA1 [YDL168W]

271. glucan 1,4-alpha-glucosidase
   glycogen + H2O → D-glucose  (cytoplasm)
   Genes: GDB1 [YPR184W]

272. hexokinase (D-glucose:ATP)
   ATP + D-glucose → ADP + D-glucose 6-phosphate + H+  (cytoplasm)
   Genes: NGK1 [YLR446W] or GLK1 [YCL040W] or HXK1 [YFR053C] or HXK2 [YGL253W] or EMI2 [YDR516C]
   Note: Alternative Name: ATP D-glucose 6-phosphotransferase

273. phosphoglucomutase
   D-glucose 6-phosphate ⇌ D-glucose 1-phosphate  (cytoplasm)
   Genes: PGM2 [YMR105C] or PGM1 [YKL127W]

274. glutamate-5-semialdehyde dehydrogenase
   H+ + L-gamma-glutamyl phosphate + NADPH → L-glutamic 5-semialdehyde + NADP(+) + phosphate  (cytoplasm)
   Genes: PRO2 [YOR323C]

275. glycogen phosphorylase
   glycogen + phosphate → D-glucose 1-phosphate  (cytoplasm)
   Genes: GPH1 [YPR160W]

276. GTP cyclohydrolase II
   GTP + 3 H2O → 2,5-diamino-4-hydroxy-6-(5-phosphoribosylamino)pyrimidine + diphosphate + formate + 2 H+  (cytoplasm)
   Genes: RIB1 [YBL033C]

277. hexokinase (D-fructose:ATP)
   ATP + D-fructose → ADP + D-fructose 6-phosphate + H+  (cytoplasm)
   Genes: NGK1 [YLR446W] or HXK1 [YFR053C] or HXK2 [YGL253W]

278. hexokinase (D-mannose:ATP)
   ATP + D-mannose → ADP + D-mannose 6-phosphate + H+  (cytoplasm)
   Genes: NGK1 [YLR446W] or HXK1 [YFR053C] or HXK2 [YGL253W]

279. phosphomannomutase
   D-mannose 1-phosphate ⇌ D-mannose 6-phosphate  (cytoplasm)
   Genes: SEC53 [YFL045C]

280. isocitrate dehydrogenase (NADP+), peroxisomal
   isocitrate + NADP(+) → 2-oxoglutarate + CO2 + NADPH  (peroxisome)
   Genes: IDP3 [YNL009W]

281. itaconate-CoA ligase (ADP-forming)
   ATP + CoA + itaconate ⇌ ADP + itaconyl-CoA + phosphate  (mitochondrion)
   Genes: LSC2 [YGR244C] and LSC1 [YOR142W]

282. L-allo-threonine aldolase
   L-allothreonine → acetaldehyde + L-glycine  (cytoplasm)
   Genes: GLY1 [YEL046C]

283. L-serine deaminase
   L-serine → ammonium + pyruvate  (cytoplasm)
   Genes: CHA1 [YCL064C]

284. L-threonine deaminase
   L-threonine → 2-oxobutanoate + ammonium  (mitochondrion)
   Genes: ILV1 [YER086W]

285. 2-aceto-2-hydroxybutanoate synthase
   2-oxobutanoate + H+ + pyruvate → (S)-2-acetyl-2-hydroxybutanoate + CO2  (mitochondrion)
   Genes: (ILV6 [YCL009C] and ILV2 [YMR108W]) or ILV2 [YMR108W]

286. ketol-acid reductoisomerase (2-aceto-2-hydroxybutanoate)
   (S)-2-acetyl-2-hydroxybutanoate + H+ + NADPH → (2R,3R)-2,3-dihydroxy-3-methylpentanoate + NADP(+)  (mitochondrion)
   Genes: ILV5 [YLR355C]

287. dihydroxy-acid dehydratase (2,3-dihydroxy-3-methylpentanoate)
   (2R,3R)-2,3-dihydroxy-3-methylpentanoate → (S)-3-methyl-2-oxopentanoate + H2O  (mitochondrion)
   Genes: ILV3 [YJR016C]

288. lanosterol synthase
   (S)-2,3-epoxysqualene → lanosterol  (cytoplasm)
   Genes: ERG7 [YHR072W]

289. cytochrome P450 lanosterol 14-alpha-demethylase (NADP)
   2 H+ + lanosterol + 3 NADPH + 3 oxygen → 4,4-dimethyl-5alpha-cholesta-8,14,24-trien-3beta-ol + formate + 4 H2O + 3 NADP(+)  (cytoplasm)
   Genes: ERG11 [YHR007C] and NCP1 [YHR042W]

290. C-14 sterol reductase
   4,4-dimethyl-5alpha-cholesta-8,14,24-trien-3beta-ol + H+ + NADPH → 14-demethyllanosterol + NADP(+)  (cytoplasm)
   Genes: ERG24 [YNL280C]

291. mannose-1-phosphate guanylyltransferase
   D-mannose 1-phosphate + GTP + H+ → diphosphate + GDP-alpha-D-mannose  (cytoplasm)
   Genes: PSA1 [YDL055C]

292. methylisocitrate lyase
   (2S,3R)-3-hydroxybutane-1,2,3-tricarboxylic acid → pyruvate + succinate  (mitochondrion)
   Genes: ICL2 [YPR006C]

293. acetolactate synthase
   H+ + 2 pyruvate → 2-acetyllactic acid + CO2  (mitochondrion)
   Genes: (ILV6 [YCL009C] and ILV2 [YMR108W]) or ILV2 [YMR108W]

294. acetohydroxy acid isomeroreductase
   2-acetyllactic acid + H+ + NADPH → (R)-2,3-dihydroxy-3-methylbutanoate + NADP(+)  (mitochondrion)
   Genes: ILV5 [YLR355C]

295. dihydroxy-acid dehydratase (2,3-dihydroxy-3-methylbutanoate)
   (R)-2,3-dihydroxy-3-methylbutanoate → 3-methyl-2-oxobutanoate + H2O  (mitochondrion)
   Genes: ILV3 [YJR016C]

296. pyruvate dehydrogenase
   CoA + NAD + pyruvate → acetyl-CoA + CO2 + NADH  (mitochondrion)
   Genes: PDB1 [YBR221C] and PDA1 [YER178W] and LPD1 [YFL018C] and PDX1 [YGR193C] and LAT1 [YNL071W]

297. nucleoside diphosphate kinase
   ATP + dADP → ADP + dATP  (cytoplasm)
   Genes: YNK1 [YKL067W]

298. nucleoside diphosphate kinase
   ATP + dCDP → ADP + dCTP  (cytoplasm)
   Genes: YNK1 [YKL067W]

299. nucleoside diphosphate kinase
   ATP + dGDP → ADP + dGTP  (cytoplasm)
   Genes: YNK1 [YKL067W]

300. nucleoside diphosphate kinase
   ATP + dTDP → ADP + dTTP  (cytoplasm)
   Genes: YNK1 [YKL067W]

301. nucleoside diphosphate kinase
   ATP + GDP → ADP + GTP  (cytoplasm)
   Genes: YNK1 [YKL067W]

302. nucleoside diphosphate kinase
   ATP + IDP → ADP + ITP  (cytoplasm)
   Genes: YNK1 [YKL067W]

303. nucleoside diphosphate kinase
   ATP + dIDP ⇌ ADP + dITP  (cytoplasm)
   Genes: YNK1 [YKL067W]

304. nucleoside diphosphate kinase
   ATP + dUDP ⇌ ADP + dUTP  (cytoplasm)
   Genes: YNK1 [YKL067W]

305. nucleoside-diphosphate kinase (ATP:UDP)
   ATP + UDP → ADP + UTP  (cytoplasm)
   Genes: YNK1 [YKL067W]

306. O-acetylhomoserine (thiol)-lyase
   methanethiol + O-acetyl-L-homoserine → acetate + H+ + L-methionine  (cytoplasm)
   Genes: MET17 [YLR303W]

307. O-acetylhomoserine (thiol)-lyase
   hydrogen sulfide + O-acetyl-L-homoserine → acetate + L-homocysteine  (cytoplasm)
   Genes: MET17 [YLR303W]
   Note: NOTES: model.S(601,655) curated (PR #222)

308. porphobilinogen synthase
   2 5-aminolevulinate → H+ + 2 H2O + porphobilinogen  (cytoplasm)
   Genes: HEM2 [YGL040C]

309. hydroxymethylbilane synthase
   H2O + 4 porphobilinogen → 4 ammonium + preuroporphyrinogen  (cytoplasm)
   Genes: HEM3 [YDL205C]

310. uroporphyrinogen-III synthase
   preuroporphyrinogen → H2O + uroporphyrinogen III  (cytoplasm)
   Genes: HEM4 [YOR278W]

311. uroporphyrinogen decarboxylase (uroporphyrinogen III)
   4 H+ + uroporphyrinogen III → 4 CO2 + coproporphyrinogen III  (cytoplasm)
   Genes: HEM12 [YDR047W]

312. coproporphyrinogen oxidase (O2 required)
   coproporphyrinogen III + 2 H+ + oxygen → 2 CO2 + 2 H2O + protoporphyrinogen  (cytoplasm)
   Genes: HEM13 [YDR044W]

313. proline oxidase (NAD)
   FAD + L-proline → 1-pyrroline-5-carboxylate + FADH2  (mitochondrion)
   Genes: PUT1 [YLR142W]

314. protoporphyrinogen oxidase
   3 oxygen + 2 protoporphyrinogen → 6 H2O + 2 protoporphyrin  (mitochondrion)
   Genes: HEM14 [YER014W]

315. ferrochelatase
   iron(2+) + protoporphyrin → ferroheme b + 2 H+  (mitochondrion)
   Genes: HEM15 [YOR176W]

316. Heme O synthase
   farnesyl diphosphate + ferroheme b + H2O → diphosphate + heme o  (mitochondrion)
   Genes: COX10 [YPL172C]

317. purine-nucleoside phosphorylase
   nicotinamide ribose + phosphate → alpha-D-ribose 1-phosphate(2-) + H+ + nicotinamide  (cytoplasm)
   Genes: URH1 [YDR400W] and MEU1 [YLR017W] and PNP1 [YLR209C]

318. guanosine phosphorylase
   guanosine + phosphate ⇌ alpha-D-ribose 1-phosphate(2-) + guanine  (cytoplasm)
   Genes: PNP1 [YLR209C]

319. inosine phosphorylase
   inosine + phosphate ⇌ alpha-D-ribose 1-phosphate(2-) + hypoxanthine  (cytoplasm)
   Genes: PNP1 [YLR209C]

320. guanosine phosphorylase
   guanosine + phosphate ⇌ alpha-D-ribose 1-phosphate(2-) + guanine  (mitochondrion)
   Genes: PNP1 [YLR209C]

321. pyrroline-5-carboxylate reductase
   1-pyrroline-5-carboxylate + 2 H+ + NADPH → L-proline + NADP(+)  (cytoplasm)
   Genes: PRO3 [YER023W]

322. riboflavin kinase
   ATP + riboflavin → ADP + FMN + H+  (mitochondrion)
   Genes: FMN1 [YDR236C]

323. S-adenosyl-L-methionine:3-hexaprenyl-4,5-dihydroxylate O-methyltransferase
   3-hexaprenyl-4,5-dihydroxybenzoic acid + S-adenosyl-L-methionine → 3-hexaprenyl-4-hydroxy-5-methoxybenzoic acid + H+ + S-adenosyl-L-homocysteine  (mitochondrion)
   Genes: COQ4 [YDR204W] and COQ8 [YGL119W] and COQ6 [YGR255C] and COQ9 [YLR201C] and COQ5 [YML110C] and COQ3 [YOL096C] and CAT5 [YOR125C]

324. squalene epoxidase (NAD)
   H+ + NADH + oxygen + squalene → (S)-2,3-epoxysqualene + H2O + NAD  (endoplasmic reticulum)
   Genes: ERG1 [YGR175C]

325. squalene epoxidase (NADP)
   H+ + NADPH + oxygen + squalene → (S)-2,3-epoxysqualene + H2O + NADP(+)  (endoplasmic reticulum)
   Genes: ERG1 [YGR175C]

326. tetrahydrofolate aminomethyltransferase
   5,10-methenyl-THF + H2O → 5-formyltetrahydrofolic acid + H+  (mitochondrion)
   Genes: GCV3 [YAL044C] and GCV1 [YDR019C] and LPD1 [YFL018C] and GCV2 [YMR189W]

327. trans-pentaprenyltranstransferase
   isopentenyl diphosphate + pentaprenyl diphosphate → diphosphate + hexaprenyl diphosphate  (mitochondrion)
   Genes: COQ1 [YBR003W]

328. hydroxybenzoate octaprenyltransferase
   4-hydroxybenzoate + hexaprenyl diphosphate → 3-hexaprenyl-4-hydroxybenzoic acid + diphosphate  (mitochondrion)
   Genes: COQ2 [YNR041C]

329. UDPglucose 4-epimerase
   UDP-D-glucose ⇌ UDP-D-galactose  (cytoplasm)
   Genes: GAL10 [YBR019C]
   Note: NOTES: MetaNetX ID curated (PR #220) | KEGG ID curated (PR #220)

330. elongase I (3-oxotetradecanoyl-CoA)
   lauroyl-CoA + malonyl-CoA + H+ → CO2 + CoA + 3-oxotetradecanoyl-CoA  (endoplasmic reticulum membrane)
   Genes: ELO1 [YJL196C]

331. B-ketoacyl-CoA reductase ((S)-3-hydroxytetradecanoyl-CoA)
   H+ + 3-oxotetradecanoyl-CoA + NADPH → NADP(+) + (S)-3-hydroxytetradecanoyl-CoA  (endoplasmic reticulum membrane)
   Genes: IFA38 [YBR159W]

332. B-hydroxyacyl-CoA dehydratase (trans-tetradec-2-enoyl-CoA)
   (S)-3-hydroxytetradecanoyl-CoA ⇌ H2O + trans-tetradec-2-enoyl-CoA  (endoplasmic reticulum membrane)
   Genes: PHS1 [YJL097W]

333. trans-2-enoyl-CoA reductase (n-C14:0CoA)
   H+ + NADPH + trans-tetradec-2-enoyl-CoA → myristoyl-CoA + NADP(+)  (endoplasmic reticulum membrane)
   Genes: TSC13 [YDL015C]

334. elongase I (3-oxopalmitoyl-CoA)
   malonyl-CoA + H+ + myristoyl-CoA → CO2 + CoA + 3-oxopalmitoyl-CoA  (endoplasmic reticulum membrane)
   Genes: ELO1 [YJL196C]

335. B-ketoacyl-CoA reductase ((S)-3-hydroxypalmitoyl-CoA)
   H+ + 3-oxopalmitoyl-CoA + NADPH → NADP(+) + (S)-3-hydroxypalmitoyl-CoA  (endoplasmic reticulum membrane)
   Genes: IFA38 [YBR159W]

336. B-hydroxyacyl-CoA dehydratase (trans-hexadec-2-enoyl-CoA)
   (S)-3-hydroxypalmitoyl-CoA ⇌ H2O + trans-hexadec-2-enoyl-CoA  (endoplasmic reticulum membrane)
   Genes: PHS1 [YJL097W]

337. trans-2-enoyl-CoA reductase (n-C16:0CoA)
   H+ + NADPH + trans-hexadec-2-enoyl-CoA → palmitoyl-CoA + NADP(+)  (endoplasmic reticulum membrane)
   Genes: TSC13 [YDL015C]

338. elongase II (3-oxooctadecanoyl-CoA)
   malonyl-CoA + H+ + palmitoyl-CoA → CO2 + CoA + 3-oxooctadecanoyl-CoA  (endoplasmic reticulum membrane)
   Genes: ELO2 [YCR034W]

339. B-ketoacyl-CoA reductase (3-hydroxyoctadecanoyl-CoA)
   H+ + 3-oxooctadecanoyl-CoA + NADPH → NADP(+) + 3-hydroxyoctadecanoyl-CoA  (endoplasmic reticulum membrane)
   Genes: IFA38 [YBR159W]

340. B-hydroxyacyl-CoA dehydratase (trans-octadec-2-enoyl-CoA)
   3-hydroxyoctadecanoyl-CoA ⇌ H2O + trans-octadec-2-enoyl-CoA  (endoplasmic reticulum membrane)
   Genes: PHS1 [YJL097W]

341. trans-2-enoyl-CoA reductase (n-C18:0CoA)
   H+ + NADPH + trans-octadec-2-enoyl-CoA → stearoyl-CoA + NADP(+)  (endoplasmic reticulum membrane)
   Genes: TSC13 [YDL015C]

342. elongase II or III (3-oxoicosanoyl-CoA)
   malonyl-CoA + H+ + stearoyl-CoA → CO2 + CoA + 3-oxoicosanoyl-CoA  (endoplasmic reticulum membrane)
   Genes: ELO2 [YCR034W] or ELO3 [YLR372W]

343. B-ketoacyl-CoA reductase (3-hydroxyicosanoyl-CoA)
   H+ + 3-oxoicosanoyl-CoA + NADPH → NADP(+) + 3-hydroxyicosanoyl-CoA  (endoplasmic reticulum membrane)
   Genes: IFA38 [YBR159W]

344. B-hydroxyacyl-CoA dehydratase (trans-icos-2-enoyl-CoA)
   3-hydroxyicosanoyl-CoA ⇌ H2O + trans-icos-2-enoyl-CoA  (endoplasmic reticulum membrane)
   Genes: PHS1 [YJL097W]

345. trans-2-enoyl-CoA reductase (n-C20:0CoA)
   H+ + NADPH + trans-icos-2-enoyl-CoA → icosanoyl-CoA + NADP(+)  (endoplasmic reticulum membrane)
   Genes: TSC13 [YDL015C]

346. elongase II or III (3-oxodocosanoyl-CoA)
   malonyl-CoA + H+ + icosanoyl-CoA → CO2 + CoA + 3-oxodocosanoyl-CoA  (endoplasmic reticulum membrane)
   Genes: ELO2 [YCR034W] or ELO3 [YLR372W]

347. B-ketoacyl-CoA reductase (3-hydroxydocosanoyl-CoA)
   H+ + 3-oxodocosanoyl-CoA + NADPH → NADP(+) + 3-hydroxydocosanoyl-CoA  (endoplasmic reticulum membrane)
   Genes: IFA38 [YBR159W]

348. B-hydroxyacyl-CoA dehydratase (trans-docos-2-enoyl-CoA)
   3-hydroxydocosanoyl-CoA ⇌ H2O + trans-docos-2-enoyl-CoA  (endoplasmic reticulum membrane)
   Genes: PHS1 [YJL097W]

349. trans-2-enoyl-CoA reductase (n-C22:0CoA)
   H+ + NADPH + trans-docos-2-enoyl-CoA → docosanoyl-CoA + NADP(+)  (endoplasmic reticulum membrane)
   Genes: TSC13 [YDL015C]

350. elongase II or III (3-oxotetracosanoyl-CoA)
   malonyl-CoA + H+ + docosanoyl-CoA → CO2 + CoA + 3-oxotetracosanoyl-CoA  (endoplasmic reticulum membrane)
   Genes: ELO2 [YCR034W] or ELO3 [YLR372W]

351. B-ketoacyl-CoA reductase (3-hydroxytetracosanoyl-CoA)
   H+ + 3-oxotetracosanoyl-CoA + NADPH → NADP(+) + 3-hydroxytetracosanoyl-CoA  (endoplasmic reticulum membrane)
   Genes: IFA38 [YBR159W]
   Note: NOTES: MetaNetX ID curated (PR #220)

352. B-hydroxyacyl-CoA dehydratase (trans-tetracos-2-enoyl-CoA)
   3-hydroxytetracosanoyl-CoA → H2O + trans-tetracos-2-enoyl-CoA  (endoplasmic reticulum membrane)
   Genes: PHS1 [YJL097W]
   Note: NOTES: MetaNetX ID curated (PR #220) | rxnDirection curated (PR #227)

353. trans-2-enoyl-CoA reductase (n-C24:0CoA)
   H+ + NADPH + trans-tetracos-2-enoyl-CoA → tetracosanoyl-CoA + NADP(+)  (endoplasmic reticulum membrane)
   Genes: TSC13 [YDL015C]

354. elongase III (3-oxohexacosanoyl-CoA)
   malonyl-CoA + H+ + tetracosanoyl-CoA → CO2 + CoA + 3-oxohexacosanoyl-CoA  (endoplasmic reticulum membrane)
   Genes: ELO3 [YLR372W]

355. B-ketoacyl-CoA reductase ((S)-3-hydroxyhexacosanoyl-CoA)
   H+ + 3-oxohexacosanoyl-CoA + NADPH → NADP(+) + (S)-3-hydroxyhexacosanoyl-CoA  (endoplasmic reticulum membrane)
   Genes: IFA38 [YBR159W]

356. B-hydroxyacyl-CoA dehydratase (trans-hexacos-2-enoyl-CoA)
   (S)-3-hydroxyhexacosanoyl-CoA ⇌ H2O + trans-hexacos-2-enoyl-CoA  (endoplasmic reticulum membrane)
   Genes: PHS1 [YJL097W]

357. trans-2-enoyl-CoA reductase (n-C26:0CoA)
   H+ + NADPH + trans-hexacos-2-enoyl-CoA → NADP(+) + hexacosanoyl-CoA  (endoplasmic reticulum membrane)
   Genes: TSC13 [YDL015C]

358. glycerol-3-phosphate acyltransferase (18:0), ER membrane
   2 H+ + stearoyl-CoA + glycerol 3-phosphate → CoA + 1-acyl-sn-glycerol 3-phosphate (18:0)  (endoplasmic reticulum membrane)
   Genes: GPT2 [YKR067W]
   Note: NOTES: model.S(1281,1002) curated (PR #222)

359. 1-acyl-sn-glycerol-3-phosphate acyltransferase (1-18:0, 2-16:1), ER membrane
   palmitoleoyl-CoA(4-) + 1-acyl-sn-glycerol 3-phosphate (18:0) → CoA + phosphatidate (1-18:0, 2-16:1)  (endoplasmic reticulum membrane)
   Genes: ALE1 [YOR175C]

360. PA phosphatase (1-18:0, 2-16:1), ER membrane
   H2O + phosphatidate (1-18:0, 2-16:1) → 2 H+ + phosphate + diglyceride (1-18:0, 2-16:1)  (endoplasmic reticulum membrane)
   Genes: PAH1 [YMR165C]
   Note: NOTES: model.S(1281,1040) curated (PR #222)